Thiamine metabolism in Escherichia coli O18:K1:H7 (strain IHE3034 / ExPEC)
Subsystem of Path2Models BMID000000142367, a genome-scale metabolic model of Escherichia coli O18:K1:H7 (strain IHE3034 / ExPEC). It holds 14 reactions and 16 genes.
The model assigns no subsystems; reactions are grouped by the KEGG pathway of their KEGG reaction, so a group may be only a fragment of its pathway. Arrows are two-way because the pipeline did not curate directions.

- L-cysteine zwitterion + [Enzyme]-cysteine ⇌ L-alanine zwitterion + [Enzyme]-S-sulfanylcysteine in the intracellular. L-cysteine:[ThiI] sulfurtransferase (EC 2.8.1.7), encoded by ECOK1_1800 or ECOK1_2879.
- [Enzyme]-S-sulfanylcysteine + C15813 ⇌ C15814 in the intracellular. R07461, encoded by ECOK1_0403.
- H(+) + ADP + 4-methyl-5-(2-phosphonatooxyethyl)thiazole(2-) ⇌ ATP + 5-(2-hydroxyethyl)-4-methylthiazole in the intracellular. ATP:4-methyl-5-(2-hydroxyethyl)-thiazole 2-phosphotransferase (EC 2.7.1.50), encoded by ECOK1_2334 or MetaCyc_GI9T_2334_MONOMER.
- 2-Methyl-4-amino-5-hydroxymethylpyrimidine diphosphate + ADP ⇌ ATP + 4-amino-2-methyl-5-phosphonatomethylpyrimidine(2-) in the intracellular. ATP:4-amino-2-methyl-5-phosphomethylpyrimidine phosphotransferase (EC 2.7.4.7), encoded by ECOK1_2333 or MetaCyc_GI9T_2333_MONOMER.
- H(+) + ADP + 4-amino-2-methyl-5-phosphonatomethylpyrimidine(2-) ⇌ ATP + 4-amino-5-hydroxymethyl-2-methylpyrimidine in the intracellular. ATP:4-amino-5-hydroxymethyl-2-methylpyrimidine 5-phosphotransferase (EC 2.7.1.49), encoded by ECOK1_2333.
- 4-amino-5-hydroxymethyl-2-methylpyrimidine ⇌ 5-amino-1-(5-phosphonato-D-ribosyl)imidazol-3-ium in the intracellular. R03472, encoded by ECOK1_4470.
- H(+) + 2-Methyl-4-amino-5-hydroxymethylpyrimidine diphosphate + 4-methyl-5-(2-phosphonatooxyethyl)thiazole(2-) ⇌ diphosphate(3-) + thiamine(1+) monophosphate(2-) in the intracellular. 2-methyl-4-amino-5-hydroxymethylpyrimidine-diphosphate:4-methyl-5-(2-phosphoethyl)-thiazole 2-methyl-4-aminopyridine-5-methenyltransferase (EC 2.5.1.3), encoded by ECOK1_4469 or MetaCyc_GI9T_4467_MONOMER.
- diphosphate(3-) + C15813 ⇌ C15810 + ATP in the intracellular. ATP:[ThiS] adenylyltransferase (EC 2.7.7.73), encoded by ECOK1_4468.
- ATP + thiamine(1+) monophosphate(2-) ⇌ ADP + Thiamine diphosphate in the intracellular. ATP:thiamin-phosphate phosphotransferase (EC 2.7.4.16), encoded by ECOK1_0397 or MetaCyc_GI9T_397_MONOMER.
- H2O + Thiamine diphosphate ⇌ H(+) + thiamine(1+) monophosphate(2-) + phosphate in the intracellular. Thiamin diphosphate phosphohydrolase (EC 3.6.1.15), encoded by ECOK1_0397.
- H(+) + thiamine(1+) monophosphate(2-) + ADP ⇌ ATP + Thiamine in the intracellular. ATP:thiamine phosphotransferase (EC 2.7.1.89), encoded by ECOK1_1214.
- H2O + thiamine(1+) monophosphate(2-) ⇌ phosphate + Thiamine in the intracellular. thiamin monophosphate phosphohydrolase (EC 3.1.3.-), encoded by ECOK1_1214.
- H(+) + pyruvate + D-glyceraldehyde 3-phosphate ⇌ CO(2) + 1-deoxy-D-xylulose 5-phosphate(2-) in the intracellular. 1-Deoxy-D-xylulose-5-phosphate pyruvate-lyase (carboxylating) (EC 2.2.1.7), encoded by ECOK1_0400 or MetaCyc_GI9T_400_MONOMER.
- 2-(2-carboxy-4-methylthiazol-5-yl)ethyl phosphate ⇌ (R,Z)- 2-(2-carboxy-4-methylthiazol-5(2H)-ylidene)ethyl phosphate in the intracellular. 2-(2-carboxy-4-methylthiazol-5-yl)ethyl phosphate isomerase (EC 5.3.99.10), no gene assigned.